A KEGG organism pathway
Organism: Nostoc edaphicum (Prokaryotes > Bacteria > Cyanobacteriota > Nostoc) (part 3 of 3)
Derived from the reference map by orthology, which does not show that the pathway is active here.

Further reactions
- Phosphatidate <=> CDP-diacylglycerol. CTP + Phosphatidate <=> Diphosphate + CDP-diacylglycerol (R01799, EC 2.7.7.41). Catalysed by phosphatidate cytidylyltransferase: HUN01_20755.
- Phosphatidate <=> 1-Acyl-sn-glycerol 3-phosphate. Phosphatidate + CoA <=> 1-Acyl-sn-glycerol 3-phosphate + Acyl-CoA (R02241, EC 2.3.1.51). Catalysed by 1-acyl-sn-glycerol-3-phosphate acyltransferase: HUN01_27565.
- 1,2-Diacyl-sn-glycerol <=> Phosphatidate. ATP + 1,2-Diacyl-sn-glycerol <=> ADP + Phosphatidate (R02240, EC 2.7.1.107). Catalysed by diacylglycerol kinase (ATP): HUN01_05750.
- Links Triacylglycerol and 1,2-Diacyl-sn-glycerol. Triacylglycerol + CoA <=> 1,2-Diacyl-sn-glycerol + Acyl-CoA (R02251, EC 2.3.1.20). Catalysed by diacylglycerol/phytol O-acyltransferase: HUN01_34525.
- Links 1,2-Diacyl-sn-glycerol and Sulfoquinovosyldiacylglycerol. UDP-6-sulfoquinovose + 1,2-Diacyl-sn-glycerol <=> Sulfoquinovosyldiacylglycerol + UDP (R06867). Catalysed by sulfoquinovosyltransferase: HUN01_12650.
- Phosphatidylethanolamine <=> Phosphatidyl-N-methylethanolamine. S-Adenosyl-L-methionine + Phosphatidylethanolamine <=> S-Adenosyl-L-homocysteine + Phosphatidyl-N-methylethanolamine (R02056, EC 2.1.1.17). Catalysed by phosphatidylethanolamine/phosphatidyl-N-methylethanolamine N-methyltransferase: HUN01_23075.
- Phosphatidyl-N-methylethanolamine <=> Phosphatidyl-N-dimethylethanolamine. S-Adenosyl-L-methionine + Phosphatidyl-N-methylethanolamine <=> S-Adenosyl-L-homocysteine + Phosphatidyl-N-dimethylethanolamine (R03424, EC 2.1.1.71). Catalysed by phosphatidylethanolamine/phosphatidyl-N-methylethanolamine N-methyltransferase: HUN01_23075.
- Phosphatidyl-N-dimethylethanolamine <=> Phosphatidylcholine. S-Adenosyl-L-methionine + Phosphatidyl-N-dimethylethanolamine <=> S-Adenosyl-L-homocysteine + Phosphatidylcholine (R01320, EC 2.1.1.71). Catalysed by phosphatidylethanolamine/phosphatidyl-N-methylethanolamine N-methyltransferase: HUN01_23075.
- ADP <=> ATP. ATP + NDP <=> ADP + Nucleoside triphosphate (R00331, EC 2.7.4.6). Catalysed by nucleoside-diphosphate kinase: ndk (HUN01_31365).
- L-Ornithine <=> L-Glutamate 5-semialdehyde. L-Ornithine + 2-Oxoglutarate <=> L-Glutamate 5-semialdehyde + L-Glutamate (R00667, EC 2.6.1.13). Catalysed by ornithine--oxo-acid transaminase: rocD (HUN01_02555).
- L-Glutamate 5-semialdehyde <=> L-Glutamyl 5-phosphate. L-Glutamate 5-semialdehyde + Orthophosphate + NADP+ <=> L-Glutamyl 5-phosphate + NADPH + H+ (R03313, EC 1.2.1.41). Catalysed by glutamate-5-semialdehyde dehydrogenase: HUN01_09445, HUN01_21610.
- N-Acetyl-L-glutamate 5-semialdehyde <=> N-Acetyl-L-glutamate 5-phosphate. N-Acetyl-L-glutamate 5-semialdehyde + Orthophosphate + NADP+ <=> N-Acetyl-L-glutamate 5-phosphate + NADPH + H+ (R03443, EC 1.2.1.38). Catalysed by N-acetyl-gamma-glutamyl-phosphate reductase: HUN01_20650, argC (HUN01_33260).
- N-Methylputrescine <=> 1-Methylpyrrolinium. N-Methylputrescine + Oxygen + H+ <=> 1-Methylpyrrolinium + Hydrogen peroxide + Ammonia (R04027, EC 1.4.3.21). Catalysed by primary-amine oxidase: HUN01_23275.
- L-Ornithine <=> L-Proline. L-Ornithine <=> L-Proline + Ammonia (R00671, EC 4.3.1.12). Catalysed by arginine dihydrolase / ornithine cyclodeaminase: HUN01_33985.
- sn-Glycerol 3-phosphate <=> Glycerone phosphate. sn-Glycerol 3-phosphate + NAD+ <=> Glycerone phosphate + NADH + H+ (R00842, EC 1.1.1.94). Catalysed by glycerol-3-phosphate dehydrogenase (NAD(P)+): HUN01_16700.
- sn-Glycerol 3-phosphate <=> Glycerone phosphate. sn-Glycerol 3-phosphate + NADP+ <=> Glycerone phosphate + NADPH + H+ (R00844, EC 1.1.1.94). Catalysed by glycerol-3-phosphate dehydrogenase (NAD(P)+): HUN01_16700.
- sn-Glycerol 3-phosphate <=> 1-Acyl-sn-glycerol 3-phosphate. Acyl phosphate + sn-Glycerol 3-phosphate <=> 1-Acyl-sn-glycerol 3-phosphate + Orthophosphate (R12241, EC 2.3.1.275). Catalysed by acyl phosphate:glycerol-3-phosphate acyltransferase: plsY (HUN01_05485).
- D-Ribulose 5-phosphate <=> D-Xylulose 5-phosphate (R01529, EC 5.1.3.1). Catalysed by ribulose-phosphate 3-epimerase: HUN01_12870.
- 2-Polyprenyl-6-methoxyphenol <=> 2-Polyprenyl-6-methoxy-1,4-benzoquinone. 2-Polyprenyl-6-methoxyphenol + Oxygen <=> 2-Polyprenyl-6-methoxy-1,4-benzoquinone + H2O (R08773, EC 1.14.13.-). Catalysed by 2-octaprenyl-6-methoxyphenol hydroxylase: HUN01_01480, HUN01_05115.
- D-Fructose 6-phosphate <=> D-Fructose 1,6-bisphosphate. ATP + D-Fructose 6-phosphate <=> ADP + D-Fructose 1,6-bisphosphate (R00756, EC 2.7.1.11). Catalysed by ATP-dependent phosphofructokinase / diphosphate-dependent phosphofructokinase: HUN01_22430.
- D-Fructose 1,6-bisphosphate <=> Glycerone phosphate + D-Glyceraldehyde 3-phosphate (R01068, EC 4.1.2.13). Catalysed by fructose-bisphosphate aldolase, class II: fba (HUN01_16195); fructose-bisphosphate aldolase, class I: HUN01_34235.
- D-Glyceraldehyde 3-phosphate <=> Glycerone phosphate (R01015, EC 5.3.1.1). Catalysed by triosephosphate isomerase (TIM): HUN01_26105.
- D-Glyceraldehyde 3-phosphate <=> 3-Phospho-D-glyceroyl phosphate. D-Glyceraldehyde 3-phosphate + Orthophosphate + NAD+ <=> 3-Phospho-D-glyceroyl phosphate + NADH + H+ (R01061, EC 1.2.1.12, 1.2.1.59). Catalysed by glyceraldehyde 3-phosphate dehydrogenase (phosphorylating): gap (HUN01_12545); glyceraldehyde-3-phosphate dehydrogenase (NAD(P)+) (phosphorylating): HUN01_22660.
- D-Glyceraldehyde 3-phosphate <=> 3-Phospho-D-glyceroyl phosphate. D-Glyceraldehyde 3-phosphate + Orthophosphate + NADP+ <=> 3-Phospho-D-glyceroyl phosphate + NADPH + H+ (R01063, EC 1.2.1.59). Catalysed by glyceraldehyde-3-phosphate dehydrogenase (NAD(P)+) (phosphorylating): HUN01_22660.
- D-Glyceraldehyde 3-phosphate + D-Fructose 6-phosphate <=> D-Erythrose 4-phosphate + D-Xylulose 5-phosphate. D-Fructose 6-phosphate + D-Glyceraldehyde 3-phosphate <=> D-Erythrose 4-phosphate + D-Xylulose 5-phosphate (R01067, EC 2.2.1.1). Catalysed by transketolase: tkt (HUN01_26840).
- D-Glyceraldehyde 3-phosphate + Sedoheptulose 7-phosphate <=> D-Xylulose 5-phosphate + D-Ribose 5-phosphate. Sedoheptulose 7-phosphate + D-Glyceraldehyde 3-phosphate <=> D-Ribose 5-phosphate + D-Xylulose 5-phosphate (R01641, EC 2.2.1.1). Catalysed by transketolase: tkt.
- D-Ribose 5-phosphate <=> 5-Phospho-alpha-D-ribose 1-diphosphate. ATP + D-Ribose 5-phosphate <=> AMP + 5-Phospho-alpha-D-ribose 1-diphosphate (R01049, EC 2.7.6.1). Catalysed by ribose-phosphate pyrophosphokinase: HUN01_20130.
- D-Ribose 5-phosphate <=> D-Ribulose 5-phosphate (R01056, EC 5.3.1.6). Catalysed by ribose 5-phosphate isomerase A: rpiA (HUN01_31870); ribose 5-phosphate isomerase B: HUN01_29710.
- D-Glyceraldehyde 3-phosphate + Sedoheptulose 7-phosphate <=> D-Erythrose 4-phosphate + D-Fructose 6-phosphate. Sedoheptulose 7-phosphate + D-Glyceraldehyde 3-phosphate <=> D-Erythrose 4-phosphate + D-Fructose 6-phosphate (R08575, EC 2.2.1.2). Catalysed by transaldolase: tal (HUN01_10235), HUN01_11665, HUN01_12555.
- D-Fructose 6-phosphate <=> D-Fructose 1,6-bisphosphate. D-Fructose 1,6-bisphosphate + H2O <=> D-Fructose 6-phosphate + Orthophosphate (R00762, EC 3.1.3.11). Catalysed by fructose-1,6-bisphosphatase I: fbp (HUN01_10230); fructose-1,6-bisphosphatase II / sedoheptulose-1,7-bisphosphatase: glpX (HUN01_14640).
- D-Fructose 6-phosphate <=> D-Fructose 1,6-bisphosphate. Diphosphate + D-Fructose 6-phosphate <=> Orthophosphate + D-Fructose 1,6-bisphosphate (R00764, EC 2.7.1.90). Catalysed by ATP-dependent phosphofructokinase / diphosphate-dependent phosphofructokinase: HUN01_22430.
- L-2-Aminoadipate <=> 2-Oxoadipate. L-2-Aminoadipate + 2-Oxoglutarate <=> 2-Oxoadipate + L-Glutamate (R01939, EC 2.6.1.39). Catalysed by 2-aminoadipate transaminase: HUN01_10650.
- 2-Oxoadipate <=> Glutaryl-CoA. 2-Oxoadipate + CoA + NAD+ <=> Glutaryl-CoA + CO2 + NADH + H+ (R01933, EC 1.2.1.-). Catalysed by dihydrolipoyl dehydrogenase: lpdA.
- Indole <=> L-Tryptophan. L-Serine + Indole <=> L-Tryptophan + H2O (R00674, EC 4.2.1.20). Catalysed by tryptophan synthase alpha chain: HUN01_07160, trpA; tryptophan synthase beta chain: trpB.
- Urea <=> Urea-1-carboxylate. ATP + Urea + HCO3- <=> ADP + Orthophosphate + Urea-1-carboxylate (R00774, EC 6.3.4.6). Catalysed by urea/guanidine carboxylase: uca (HUN01_29245).
- L-Arginine <=> Agmatine. L-Arginine <=> Agmatine + CO2 (R00566, EC 4.1.1.19). Catalysed by arginine decarboxylase: speA (HUN01_31360).
- Agmatine <=> Putrescine. Agmatine + H2O <=> Putrescine + Urea (R01157, EC 3.5.3.11). Catalysed by agmatinase: HUN01_10740.
- Prephenate <=> 3-(4-Hydroxyphenyl)pyruvate. Prephenate + NAD+ <=> 3-(4-Hydroxyphenyl)pyruvate + CO2 + NADH + H+ (R01728, EC 1.3.1.12). Catalysed by chorismate mutase / prephenate dehydrogenase: tyrA.
- Isocitrate <=> Oxalosuccinate. Isocitrate + NADP+ <=> Oxalosuccinate + NADPH + H+ (R01899, EC 1.1.1.42). Catalysed by isocitrate dehydrogenase: HUN01_16185.
- Oxalosuccinate <=> 2-Oxoglutarate. Oxalosuccinate <=> 2-Oxoglutarate + CO2 (R00268, EC 1.1.1.42). Catalysed by isocitrate dehydrogenase: HUN01_16185.
- alpha-D-Glucose 6-phosphate <=> beta-D-Glucose 6-phosphate (R02739, EC 5.3.1.9). Catalysed by glucose-6-phosphate isomerase: HUN01_14590.
- beta-D-Glucose 6-phosphate <=> D-Glucono-1,5-lactone 6-phosphate. beta-D-Glucose 6-phosphate + NADP+ <=> D-Glucono-1,5-lactone 6-phosphate + NADPH + H+ (R02736, EC 1.1.1.363, 1.1.1.49). Catalysed by glucose-6-phosphate 1-dehydrogenase: HUN01_10240.
- D-Glucono-1,5-lactone 6-phosphate <=> 6-Phospho-D-gluconate. D-Glucono-1,5-lactone 6-phosphate + H2O <=> 6-Phospho-D-gluconate (R02035, EC 3.1.1.31). Catalysed by 6-phosphogluconolactonase: pgl (HUN01_03650).
- 6-Phospho-D-gluconate <=> D-Ribulose 5-phosphate. 6-Phospho-D-gluconate + NADP+ <=> D-Ribulose 5-phosphate + CO2 + NADPH + H+ (R01528, EC 1.1.1.44). Catalysed by 6-phosphogluconate dehydrogenase: gndA (HUN01_07975).
- 6-Phospho-D-gluconate <=> D-Ribulose 5-phosphate. 6-Phospho-D-gluconate + NAD+ <=> D-Ribulose 5-phosphate + CO2 + NADH + H+ (R10221, EC 1.1.1.343). Catalysed by 6-phosphogluconate dehydrogenase: gndA.
- beta-D-Glucose 6-phosphate <=> D-Glucono-1,5-lactone 6-phosphate. beta-D-Glucose 6-phosphate + NAD+ <=> D-Glucono-1,5-lactone 6-phosphate + NADH + H+ (R10907, EC 1.1.1.363). Catalysed by glucose-6-phosphate 1-dehydrogenase: HUN01_10240.
- alpha-D-Glucose 6-phosphate <=> beta-D-Fructose 6-phosphate (R02740, EC 5.3.1.9). Catalysed by glucose-6-phosphate isomerase: HUN01_14590.
- alpha-D-Glucose 6-phosphate <=> D-Fructose 6-phosphate (R13199, EC 5.3.1.9). Catalysed by glucose-6-phosphate isomerase: HUN01_14590.
- D-Glucose 6-phosphate <=> D-Glucose. ATP + D-Glucose <=> ADP + D-Glucose 6-phosphate (R00299, EC 2.7.1.2). Catalysed by glucokinase: HUN01_16895; glucokinase: HUN01_03445, HUN01_04975.
- D-Glucono-1,5-lactone <=> D-Gluconic acid. D-Glucono-1,5-lactone + H2O <=> D-Gluconic acid (R01519, EC 3.1.1.17). Catalysed by gluconolactonase: HUN01_01020.
- D-Gluconic acid <=> 6-Phospho-D-gluconate. ATP + D-Gluconic acid <=> ADP + 6-Phospho-D-gluconate (R01737, EC 2.7.1.12). Catalysed by gluconokinase: HUN01_03960.
- D-Glucose 6-phosphate <=> D-Fructose 6-phosphate (R00771, EC 5.3.1.9). Catalysed by glucose-6-phosphate isomerase: HUN01_14590.
- 1D-myo-Inositol 3-phosphate <=> myo-Inositol. 1D-myo-Inositol 3-phosphate + H2O <=> myo-Inositol + Orthophosphate (R01187, EC 3.1.3.25). Catalysed by myo-inositol-1(or 4)-monophosphatase: HUN01_25000, HUN01_34195.
- Starch <=> D-Glucose 1-phosphate. Starch + Orthophosphate <=> Amylose + D-Glucose 1-phosphate (R02111, EC 2.4.1.1). Catalysed by glycogen phosphorylase: glgP (HUN01_17225), glgP (HUN01_31720); 4-alpha-glucanotransferase: malQ (HUN01_00685), malQ (HUN01_20775).
- Starch <=> Maltose + Dextrin. Starch <=> Dextrin + Maltose (R02112, EC 3.2.1.133). Catalysed by cyclomaltodextrinase / maltogenic alpha-amylase / neopullulanase: HUN01_13265.
- Maltodextrin <=> Maltose. Maltodextrin + H2O <=> Maltose (R11262, EC 3.2.1.133). Catalysed by cyclomaltodextrinase / maltogenic alpha-amylase / neopullulanase: HUN01_13265.
- alpha,alpha-Trehalose <=> D-Glucose. alpha,alpha-Trehalose + H2O <=> 2 D-Glucose (R00010, EC 3.2.1.28). Catalysed by alpha,alpha-trehalase: HUN01_07665.
- L-Homoserine <=> O-Succinyl-L-homoserine. Succinyl-CoA + L-Homoserine <=> CoA + O-Succinyl-L-homoserine (R01777, EC 2.3.1.46). Catalysed by homoserine O-acetyltransferase/O-succinyltransferase: metX (HUN01_02100), metX (HUN01_34700).
- Succinate <=> Succinyl-CoA. ATP + Succinate + CoA <=> ADP + Orthophosphate + Succinyl-CoA (R00405, EC 6.2.1.5). Catalysed by succinyl-CoA synthetase alpha subunit: HUN01_29430; succinyl-CoA synthetase beta subunit: HUN01_29435.
- Succinate <=> Fumarate. Quinone + Succinate <=> Hydroquinone + Fumarate (R02164, EC 1.3.5.1). Catalysed by succinate dehydrogenase flavoprotein subunit: HUN01_16220; succinate dehydrogenase iron-sulfur subunit: HUN01_18015; succinate dehydrogenase cytochrome b subunit: HUN01_26825.
- L-Threonine <=> Glycine. L-Threonine <=> Glycine + Acetaldehyde (R00751, EC 4.1.2.48). Catalysed by threonine aldolase: HUN01_06125.
- L-Threonine <=> 2-Oxobutanoate. L-Threonine <=> 2-Oxobutanoate + Ammonia (R00996, EC 4.3.1.19). Catalysed by threonine dehydratase: ilvA.
- (2'S)-Deoxymyxol 2'-alpha-L-fucoside <=> (3R,2'S)-Myxol 2'-alpha-L-fucoside (R07556, EC 1.14.13.-). Catalysed by beta-carotene hydroxylase: HUN01_05530, HUN01_15300.
- (3R,2'S)-Myxol 2'-alpha-L-fucoside <=> (3S,2'S)-4-Ketomyxol 2'-alpha-L-fucoside. (3R,2'S)-Myxol 2'-alpha-L-fucoside + 2 Reduced acceptor + 2 Oxygen <=> (3S,2'S)-4-Ketomyxol 2'-alpha-L-fucoside + 2 Acceptor + 3 H2O (R07557, EC 1.14.99.64). Catalysed by beta-carotene/zeaxanthin 4-ketolase: HUN01_17815.
- Geranyl diphosphate <=> all-trans-Nonaprenyl diphosphate. Geranyl diphosphate + 7 Isopentenyl diphosphate <=> all-trans-Nonaprenyl diphosphate + 7 Diphosphate (R09250, EC 2.5.1.84). Catalysed by all-trans-nonaprenyl-diphosphate synthase: sds.
- beta-Carotene <=> Echinenone (R12179). Catalysed by beta-carotene ketolase (CrtO type): HUN01_22105.
- Links Echinenone and 3'-Hydroxyechinenone. Echinenone + 2 Reduced ferredoxin + H+ + Oxygen <=> 3'-Hydroxyechinenone + 2 Oxidized ferredoxin + H2O (R07561, EC 1.14.13.-). Catalysed by beta-carotene hydroxylase: HUN01_05530, HUN01_15300.
- Links 3'-Hydroxyechinenone and Phoenicoxanthin. 3'-Hydroxyechinenone + 2 Reduced acceptor + 2 Oxygen <=> Phoenicoxanthin + 2 Acceptor + 3 H2O (R07566, EC 1.14.99.64). Catalysed by beta-carotene/zeaxanthin 4-ketolase: HUN01_17815.
- Adonixanthin <=> Astaxanthin. Adonixanthin + 2 Reduced acceptor + 2 Oxygen <=> Astaxanthin + 2 Acceptor + 3 H2O (R07573, EC 1.14.99.64). Catalysed by beta-carotene/zeaxanthin 4-ketolase: HUN01_17815.
- 3-Hydroxyechinenone <=> Phoenicoxanthin. 3-Hydroxyechinenone + 2 Reduced acceptor + 2 Oxygen <=> Phoenicoxanthin + 2 Acceptor + 3 H2O (R07567, EC 1.14.99.63). Catalysed by beta-carotene/zeaxanthin 4-ketolase: HUN01_17815.
- Echinenone <=> Canthaxanthin (R12180). Catalysed by beta-carotene ketolase (CrtO type): HUN01_22105.
- Zeaxanthin <=> Adonixanthin. Zeaxanthin + 2 Reduced acceptor + 2 Oxygen <=> Adonixanthin + 2 Acceptor + 3 H2O (R07571, EC 1.14.99.64). Catalysed by beta-carotene/zeaxanthin 4-ketolase: HUN01_17815.
- Zeaxanthin <=> Zeaxanthin diglucoside. Zeaxanthin + 2 UDP-glucose <=> Zeaxanthin diglucoside + 2 UDP (R07574, EC 2.4.1.276). Catalysed by zeaxanthin glucosyltransferase: HUN01_02260, HUN01_25735.
- Links beta-Cryptoxanthin and 3'-Hydroxyechinenone. beta-Cryptoxanthin + 2 Reduced acceptor + 2 Oxygen <=> 3'-Hydroxyechinenone + 2 Acceptor + 3 H2O (R07564, EC 1.14.99.63). Catalysed by beta-carotene/zeaxanthin 4-ketolase: HUN01_17815.
- beta-Cryptoxanthin <=> 3-Hydroxyechinenone. beta-Cryptoxanthin + 2 Reduced acceptor + 2 Oxygen <=> 3-Hydroxyechinenone + 2 Acceptor + 3 H2O (R07565, EC 1.14.99.64). Catalysed by beta-carotene/zeaxanthin 4-ketolase: HUN01_17815.
- Penicillin <=> 6-Aminopenicillanate. Penicillin + H2O <=> Carboxylate + 6-Aminopenicillanate (R02170, EC 3.5.1.11). Catalysed by penicillin G amidase: HUN01_20395.
- Penicillin <=> Penicilloic acid. Penicillin + H2O <=> Penicilloic acid (R06363, EC 3.5.2.6). Catalysed by beta-lactamase class A: HUN01_11240, HUN01_20360.
- Fe-coproporphyrin III <=> Coproporphyrin III. Fe-coproporphyrin III + 2 H+ <=> Coproporphyrin III + Fe2+ (R11329, EC 4.99.1.9). Catalysed by protoporphyrin/coproporphyrin ferrochelatase: HUN01_28980, HUN01_32875.
- Aminofructose 6-phosphate <=> Iminoerythrose 4-phosphate. Aminofructose 6-phosphate + D-Ribose 5-phosphate <=> Iminoerythrose 4-phosphate + Sedoheptulose 7-phosphate (R06590, EC 2.2.1.1). Catalysed by transketolase: tkt.
- Cadaverine <=> 5-Aminopentanal. Cadaverine + H2O + Oxygen <=> 5-Aminopentanal + Ammonia + Hydrogen peroxide (R06740, EC 1.4.3.21). Catalysed by primary-amine oxidase: HUN01_23275.
- AMP <=> ADP. ATP + AMP <=> 2 ADP (R00127, EC 2.7.4.3). Catalysed by adenylate kinase: HUN01_03640, HUN01_11105, HUN01_26485.
- IMP <=> 1-(5'-Phosphoribosyl)-5-formamido-4-imidazolecarboxamide. IMP + H2O <=> 1-(5'-Phosphoribosyl)-5-formamido-4-imidazolecarboxamide (R01127, EC 3.5.4.10). Catalysed by phosphoribosylaminoimidazolecarboxamide formyltransferase / IMP cyclohydrolase: purH (HUN01_19705).
- IMP <=> Xanthosine 5'-phosphate. IMP + NAD+ + H2O <=> Xanthosine 5'-phosphate + NADH + H+ (R01130, EC 1.1.1.205). Catalysed by IMP dehydrogenase: HUN01_08130.
- Xanthosine 5'-phosphate <=> Xanthosine. Xanthosine 5'-phosphate + H2O <=> Xanthosine + Orthophosphate (R02719, EC 3.1.3.5). Catalysed by 5'/3'-nucleotidase: surE (HUN01_13005), surE (HUN01_20465); 5'-nucleotidase / UDP-sugar diphosphatase: HUN01_12235.
- L-Asparagine <=> L-Aspartate. L-Asparagine + H2O <=> L-Aspartate + Ammonia (R00485, EC 3.5.1.1). Catalysed by L-asparaginase: HUN01_26665; L-asparaginase / beta-aspartyl-peptidase: HUN01_18535.
- Sulfate <=> Adenylyl sulfate. ATP + Sulfate <=> Diphosphate + Adenylyl sulfate (R00529, EC 2.7.7.4). Catalysed by sulfate adenylyltransferase: sat (HUN01_30295).
- L-Asparagine <=> L-Aspartate. ATP + L-Aspartate + L-Glutamine + H2O <=> AMP + Diphosphate + L-Asparagine + L-Glutamate (R00578, EC 6.3.5.4). Catalysed by asparagine synthase (glutamine-hydrolysing): HUN01_19830, asnB (HUN01_29045), HUN01_29940, asnB (HUN01_33020).
- (S)-Lactate <=> Pyruvate. (S)-Lactate + NAD+ <=> Pyruvate + NADH + H+ (R00703, EC 1.1.1.27). Catalysed by L-lactate dehydrogenase: HUN01_21615.
- Ethanol <=> Acetaldehyde. Ethanol + NAD+ <=> Acetaldehyde + NADH + H+ (R00754, EC 1.1.1.1). Catalysed by S-(hydroxymethyl)glutathione dehydrogenase / alcohol dehydrogenase: HUN01_32120.
- 5-Phosphoribosylamine <=> 5-Phospho-alpha-D-ribose 1-diphosphate. 5-Phosphoribosylamine + Diphosphate + L-Glutamate <=> L-Glutamine + 5-Phospho-alpha-D-ribose 1-diphosphate + H2O (R01072, EC 2.4.2.14). Catalysed by amidophosphoribosyltransferase: HUN01_21225.
- L-Leucine <=> 4-Methyl-2-oxopentanoate. L-Leucine + H2O + NAD+ <=> 4-Methyl-2-oxopentanoate + Ammonia + NADH + H+ (R01088, EC 1.4.1.9). Catalysed by leucine dehydrogenase: scyB.
- beta-D-Glucose <=> beta-D-Glucose 6-phosphate. ATP + beta-D-Glucose <=> ADP + beta-D-Glucose 6-phosphate (R01600, EC 2.7.1.2). Catalysed by glucokinase: HUN01_16895; glucokinase: HUN01_03445, HUN01_04975.
- beta-D-Glucose <=> beta-D-Glucose 6-phosphate. Polyphosphate + beta-D-Glucose <=> Polyphosphate + beta-D-Glucose 6-phosphate (R02187, EC 2.7.1.63). Catalysed by polyphosphate glucokinase: HUN01_05910.
- alpha-D-Glucose <=> alpha-D-Glucose 6-phosphate. ATP + alpha-D-Glucose <=> ADP + alpha-D-Glucose 6-phosphate (R01786, EC 2.7.1.2). Catalysed by glucokinase: HUN01_16895; glucokinase: HUN01_03445, HUN01_04975.
- alpha-D-Glucose <=> alpha-D-Glucose 6-phosphate. Polyphosphate + alpha-D-Glucose <=> Polyphosphate + alpha-D-Glucose 6-phosphate (R02189, EC 2.7.1.63). Catalysed by polyphosphate glucokinase: HUN01_05910.
- N-Acetylornithine <=> N-Acetyl-L-glutamate 5-semialdehyde. N-Acetylornithine + 2-Oxoglutarate <=> N-Acetyl-L-glutamate 5-semialdehyde + L-Glutamate (R02283, EC 2.6.1.11). Catalysed by acetylornithine/N-succinyldiaminopimelate aminotransferase: HUN01_25870.
- Bilirubin <=> Biliverdin. Bilirubin + NAD+ <=> Biliverdin + NADH + H+ (R02391, EC 1.3.1.24). Catalysed by biliverdin reductase: HUN01_21975.
- Bilirubin <=> Biliverdin. Bilirubin + NADP+ <=> Biliverdin + NADPH + H+ (R02393, EC 1.3.1.24). Catalysed by biliverdin reductase: HUN01_21975.
- 5-Phosphoribosylamine <=> 5'-Phosphoribosylglycinamide. ATP + 5-Phosphoribosylamine + Glycine <=> ADP + Orthophosphate + 5'-Phosphoribosylglycinamide (R04144, EC 6.3.4.13). Catalysed by phosphoribosylamine---glycine ligase: purD (HUN01_03770).
- 5'-Phosphoribosylglycinamide <=> 5'-Phosphoribosyl-N-formylglycinamide. 10-Formyltetrahydrofolate + 5'-Phosphoribosylglycinamide <=> Tetrahydrofolate + 5'-Phosphoribosyl-N-formylglycinamide (R04325, EC 2.1.2.2). Catalysed by phosphoribosylglycinamide formyltransferase 1: HUN01_12310.
- 5'-Phosphoribosyl-N-formylglycinamide <=> 2-(Formamido)-N1-(5'-phosphoribosyl)acetamidine. ATP + 5'-Phosphoribosyl-N-formylglycinamide + L-Glutamine + H2O <=> ADP + Orthophosphate + 2-(Formamido)-N1-(5'-phosphoribosyl)acetamidine + L-Glutamate (R04463, EC 6.3.5.3). Catalysed by phosphoribosylformylglycinamidine synthase subunit PurS: purS (HUN01_09645); phosphoribosylformylglycinamidine synthase subunit PurQ / glutaminase: purQ; phosphoribosylformylglycinamidine synthase subunit PurL: purL (HUN01_21230).
- 2-(Formamido)-N1-(5'-phosphoribosyl)acetamidine <=> Aminoimidazole ribotide. ATP + 2-(Formamido)-N1-(5'-phosphoribosyl)acetamidine <=> ADP + Orthophosphate + Aminoimidazole ribotide (R04208, EC 6.3.3.1). Catalysed by phosphoribosylformylglycinamidine cyclo-ligase: HUN01_28710.
- Aminoimidazole ribotide <=> 5-Carboxyamino-1-(5-phospho-D-ribosyl)imidazole. ATP + Aminoimidazole ribotide + HCO3- <=> ADP + Orthophosphate + 5-Carboxyamino-1-(5-phospho-D-ribosyl)imidazole (R07404, EC 6.3.4.18). Catalysed by 5-(carboxyamino)imidazole ribonucleotide synthase: HUN01_04390.
- 5-Carboxyamino-1-(5-phospho-D-ribosyl)imidazole <=> 1-(5-Phospho-D-ribosyl)-5-amino-4-imidazolecarboxylate (R07405, EC 5.4.99.18). Catalysed by 5-(carboxyamino)imidazole ribonucleotide mutase: purE (HUN01_02885).
- 1-(5-Phospho-D-ribosyl)-5-amino-4-imidazolecarboxylate <=> 1-(5'-Phosphoribosyl)-5-amino-4-(N-succinocarboxamide)-imidazole. ATP + 1-(5-Phospho-D-ribosyl)-5-amino-4-imidazolecarboxylate + L-Aspartate <=> ADP + Orthophosphate + 1-(5'-Phosphoribosyl)-5-amino-4-(N-succinocarboxamide)-imidazole (R04591, EC 6.3.2.6). Catalysed by phosphoribosylaminoimidazole-succinocarboxamide synthase: HUN01_12665.
- 1-(5'-Phosphoribosyl)-5-amino-4-(N-succinocarboxamide)-imidazole <=> 1-(5'-Phosphoribosyl)-5-amino-4-imidazolecarboxamide. 1-(5'-Phosphoribosyl)-5-amino-4-(N-succinocarboxamide)-imidazole <=> Fumarate + 1-(5'-Phosphoribosyl)-5-amino-4-imidazolecarboxamide (R04559, EC 4.3.2.2). Catalysed by adenylosuccinate lyase: HUN01_28970.
- 1-(5'-Phosphoribosyl)-5-amino-4-imidazolecarboxamide <=> 1-(5'-Phosphoribosyl)-5-formamido-4-imidazolecarboxamide. 10-Formyltetrahydrofolate + 1-(5'-Phosphoribosyl)-5-amino-4-imidazolecarboxamide <=> Tetrahydrofolate + 1-(5'-Phosphoribosyl)-5-formamido-4-imidazolecarboxamide (R04560, EC 2.1.2.3). Catalysed by phosphoribosylaminoimidazolecarboxamide formyltransferase / IMP cyclohydrolase: purH.
- 5'-Phosphoribosylglycinamide <=> 5'-Phosphoribosyl-N-formylglycinamide. Formate + ATP + 5'-Phosphoribosylglycinamide <=> ADP + Orthophosphate + 5'-Phosphoribosyl-N-formylglycinamide (R06974, EC 6.3.1.21). Catalysed by phosphoribosylglycinamide formyltransferase 2: purT (HUN01_16535).
- Chlorophyllide <=> Protochlorophyllide. Chlorophyllide + NADP+ <=> Protochlorophyllide + NADPH + H+ (R03845, EC 1.3.1.33). Catalysed by protochlorophyllide reductase: HUN01_20525.
- Chlorophyllide <=> Protochlorophyllide. Chlorophyllide + Oxidized ferredoxin + 2 ADP + 2 Orthophosphate <=> Protochlorophyllide + Reduced ferredoxin + 2 ATP + 2 H2O (R06282, EC 1.3.7.7). Catalysed by light-independent protochlorophyllide reductase subunit L: HUN01_26750; light-independent protochlorophyllide reductase subunit N: HUN01_26760; light-independent protochlorophyllide reductase subunit B: HUN01_08045.
- Chlorophyllide <=> Chlorophyll a. Chlorophyllide + Phytyl diphosphate <=> Chlorophyll a + Diphosphate (R06284, EC 2.5.1.62). Catalysed by chlorophyll/bacteriochlorophyll a synthase: chlG (HUN01_24980).
- Chlorophyllide b <=> Chlorophyll b. Chlorophyllide b + Phytyl diphosphate <=> Chlorophyll b + Diphosphate (R09067, EC 2.5.1.62). Catalysed by chlorophyll/bacteriochlorophyll a synthase: chlG.
- Bacteriochlorophyllide a <=> Geranylgeranyl bacteriochlorophyllide a. Geranylgeranyl diphosphate + Bacteriochlorophyllide a <=> Geranylgeranyl bacteriochlorophyllide a + Diphosphate (R11514, EC 2.5.1.133). Catalysed by chlorophyll/bacteriochlorophyll a synthase: chlG.
- Divinyl chlorophyllide a <=> Divinylprotochlorophyllide. Divinyl chlorophyllide a + NADP+ <=> Divinylprotochlorophyllide + NADPH + H+ (R06286, EC 1.3.1.33). Catalysed by protochlorophyllide reductase: HUN01_20525.
- Diplopterol <=> Squalene. Squalene + H2O <=> Diplopterol (R07323, EC 4.2.1.129). Catalysed by squalene-hopene/tetraprenyl-beta-curcumene cyclase: shc (HUN01_06045).
- Bacteriochlorophyll a <=> Geranylgeranyl bacteriochlorophyllide a. Bacteriochlorophyll a + 3 NADP+ <=> Geranylgeranyl bacteriochlorophyllide a + 3 NADPH + 3 H+ (R11226, EC 1.3.1.111). Catalysed by geranylgeranyl diphosphate/geranylgeranyl-bacteriochlorophyllide a reductase: chlP.
- UDP-glucose <=> D-Glucose 1-phosphate. UTP + D-Glucose 1-phosphate <=> Diphosphate + UDP-glucose (R00289, EC 2.7.7.9). Catalysed by UTP--glucose-1-phosphate uridylyltransferase: HUN01_24330; UTP---glucose-1-phosphate uridylyltransferase: HUN01_31355.
- D-Fructose <=> D-Fructose 6-phosphate. ATP + D-Fructose <=> ADP + D-Fructose 6-phosphate (R00760, EC 2.7.1.4). Catalysed by fructokinase: HUN01_05320.
- Sucrose 6'-phosphate <=> Sucrose. Sucrose 6'-phosphate + H2O <=> Sucrose + Orthophosphate (R00805, EC 3.1.3.24). Catalysed by sucrose-6-phosphatase: HUN01_11595, HUN01_32555.
- Sucrose <=> D-Fructose. Sucrose + H2O <=> D-Fructose + D-Glucose (R00801, EC 3.2.1.20). Catalysed by alpha-glucosidase: HUN01_12100.
- Sucrose <=> UDP-glucose. UDP-glucose + D-Fructose <=> UDP + Sucrose (R00806, EC 2.4.1.13). Catalysed by sucrose synthase: HUN01_05920, HUN01_33605.
- Links UDP-glucose and UDP-6-sulfoquinovose. UDP-glucose + Sulfite <=> UDP-6-sulfoquinovose + H2O (R05775, EC 3.13.1.1). Catalysed by UDP-sulfoquinovose synthase: HUN01_12645.
- Prephytoene diphosphate <=> all-trans-Phytoene + Diphosphate (R07270, EC 2.5.1.32). Catalysed by 15-cis-phytoene synthase: HUN01_16245.
- Enzyme N6-(dihydrolipoyl)lysine + NAD+ <=> Enzyme N6-(lipoyl)lysine + NADH + H+ (R07618, EC 1.8.1.4). Catalysed by dihydrolipoyl dehydrogenase: lpdA.

Other genes on the map
- plsX (HUN01_27545): phosphate acyltransferase PlsX [K03621; EC 2.3.1.274]
- HUN01_32975: DUF1702 family protein [K21161]
- HUN01_32980: DUF1702 family protein [K21161]
- HUN01_32985: DUF1702 family protein [K21161]

This pathway is Biosynthesis of secondary metabolites - Nostoc edaphicum.
KEGG pathway ned01110

Modules complete in this genome
- Lysine biosynthesis, DAP aminotransferase pathway, aspartate => lysine (M00527)
- Tocopherol/tocotorienol biosynthesis, homogentisate + phytyl/geranylgeranyl-PP => tocopherol/tocotorienol (M00112)
- Cysteine biosynthesis, serine => cysteine (M00021)
- Tryptophan biosynthesis, chorismate => tryptophan (M00023)
- C10-C20 isoprenoid biosynthesis, bacteria (M00364)
- Threonine biosynthesis, aspartate => homoserine => threonine (M00018)
- Heme biosynthesis, plants and bacteria, glutamate => heme (M00121)
- C5 isoprenoid biosynthesis, non-mevalonate pathway (M00096)
- Lycopene biosynthesis, geranylgeranyl-PP => lycopene (M00097)
- Trehalose biosynthesis, D-glucose-1P => trehalose (M00565)
- Leucine biosynthesis, 2-oxoisovalerate => 2-oxoisocaproate (M00432)
- dTDP-L-Rha biosynthesis, Glc-1P => dTDP-L-Rha (M00793)
- Phylloquinone biosynthesis, chorismate (+ phytyl-PP) => phylloquinol (M00932)
- Ornithine-ammonia cycle (M00978)
- Zeaxanthin biosynthesis, lycopene => beta-carotene => zeaxanthin (M01045)
